Cellulosilyticum lentocellum DSM 5427 (cgj-tang/MAMBO_MCMC_run): Glyoxylate and dicarboxylate metabolism
Organism: Cellulosilyticum lentocellum DSM 5427
5 reactions and 7 genes.
The model file names no subsystems; reactions are grouped by the subsystem or pathway that their identifiers have in BiGG, VMH, KEGG or MetaCyc, so a group may be only a fragment of its pathway.

1. 2-dehydro-3-deoxy-phosphogluconate aldolase (DDPGA), EC 4.1.2.14
   4-hydroxy-2-oxoglutarate(2-) <-> glyoxylate + pyruvate  (cytosol)
   Genes: (g.2732.peg.3642 and g.2732.peg.3642) or g.2732.peg.3642

2. glyoxylate oxidase (GLXO1), EC 1.2.3.5
   glyoxylate + H2O + NAD+ -> 2 H+ + NADH + oxalate(2-)  (cytosol)
   Genes: g.2732.peg.2924 or g.2732.peg.1803

3. Glycoaldehyde:CO2 ligase (GCALDL), EC 4.1.1.40
   CO2 + glycolaldehyde -> H+ + 3-hydroxypyruvate  (cytosol)
   Genes: g.2732.peg.349

4. Glycolate oxidase (GLYCTO1), EC 1.1.3.15
   glycolate + O2 -> glyoxylate + Hydrogen peroxide  (cytosol)
   Genes: Unknown and g.2732.peg.579

5. tartronate semialdehyde reductase, NADP (TRSARry), EC 1.1.1.60
   2-Hydroxy-3-oxopropanoate + H+ + NADPH -> D-glycerate + NADP+  (cytosol)
   Genes: g.2732.peg.554 or g.2732.peg.554

Genes: g.2732.peg.3642, g.2732.peg.349, g.2732.peg.2924, g.2732.peg.1803, Unknown, g.2732.peg.579, g.2732.peg.554